One subsystem of 34062.3 (emmamglass/ProbioticsAndWomensHealth), a genome-scale metabolic model of Faucicola osloensis: 3 reactions and 3 genes.
The model file names no subsystems; reactions are grouped by the subsystem or pathway that their identifiers have in BiGG, VMH, KEGG or MetaCyc, so a group may be only a fragment of its pathway.
Identifiers like spdr:G6053_23715 are KEGG genes, often of other species, which seem to stand in for this genome's matching genes.

reaction | equation | compartment | EC | gene rule | PMID
rxn07804 | Trinitrotoluene + 2 NADPH + 2 H+ <-> 4-Hydroxylamino-2,6-dinitrotoluene + H2O + 2 NADP | cytosol | 1.-.-.- | spdr:G6053_23715 or fbu:UJ101_00027 or mos:AXE82_05845 | -
rxn07807 | 2 NADH + 2 H+ + Trinitrotoluene <-> H2O + 2 NAD + 4-Hydroxylamino-2,6-dinitrotoluene | cytosol | 1.-.-.- | spdr:G6053_23715 or fbu:UJ101_00027 or mos:AXE82_05845 | -
rxn07832 | 2 NADH + 2 H+ + Trinitrotoluene <-> 2-Hydroxylamino-4,6-dinitrotoluene + H2O + 2 NAD | cytosol | 1.-.-.- | spdr:G6053_23715 or fbu:UJ101_00027 or mos:AXE82_05845 | -

Genes: spdr:G6053_23715, fbu:UJ101_00027, mos:AXE82_05845

Subsystem: Nitrotoluene degradation